One subsystem of 230_or_mb1_mdr_rdr_dp_mb2_lib_bz_fix (JorgeAEP/JorgeEspejel_MasterThesis), a genome-scale metabolic model of an organism or community that the file does not name: 14 reactions and 16 genes.
The model file names no subsystems; reactions are grouped by the subsystem or pathway that their identifiers have in BiGG, VMH, KEGG or MetaCyc, so a group may be only a fragment of its pathway.

1. Alkaline phosphatase  Dihydroneopterin, EC 3.1.3.1
   2-Amino-4-hydroxy-6-(erythro-1,2,3-trihydroxypropyl)dihydropteridine triphosphate + 3 H2O -> Dihydroneopterin + 2 H+ + 3 Phosphate  (cytosol)
   Genes: OLAFBI_01360 or OLAFBI_01362

2. Folate reductase, EC 1.5.1.3
   Folate + NADPH + H+ -> 7,8-Dihydrofolate + NADP+  (cytosol)
   Genes: OLAFBI_03514

3. Glycolaldehyde dehydrogenase, EC 1.2.1.21
   Glycolaldehyde + H2O + NAD+ -> Glycolate + 2 H+ + NADH  (cytosol)
   Genes: OLAFBI_01694 or OLAFBI_03262

4. 2-amino-4-hydroxy-6-hydroxymethyldihydropteridine diphosphokinase
   2 Amino 4 hydroxy 6 hydroxymethyl 7 8 dihydropteridine + ATP -> 2 Amino 4 hydroxy 6 hydroxymethyl 7 8 dihydropteridine diphosphate + AMP + H+  (cytosol)

5. Dihydropteroate synthase, EC 2.5.1.15
   2 Amino 4 hydroxy 6 hydroxymethyl 7 8 dihydropteridine diphosphate + 4-Aminobenzoate -> Dihydropteroate + Diphosphate  (cytosol)
   Genes: OLAFBI_00099

6. 5 formethyltetrahydrofolate cyclo ligase, EC 6.3.3.2
   5-Formyltetrahydrofolate + ATP -> ADP + 5,10-Methenyltetrahydrofolate + Phosphate  (cytosol)
   Genes: OLAFBI_02788

7. Methenyltetrahydrofolate cyclohydrolase, EC 1.5.1.15, 3.5.4.9
   H2O + 5,10-Methenyltetrahydrofolate <-> 10-Formyltetrahydrofolate + H+  (cytosol)
   Genes: OLAFBI_02334

8. Formyltetrahydrofolate deformylase, EC 3.5.1.10
   10-Formyltetrahydrofolate + H2O -> Formate + H+ + 5,6,7,8-Tetrahydrofolate  (cytosol)
   Genes: OLAFBI_04483

9. Formate-tetrahydrofolate ligase, EC 6.3.4.3
   ATP + Formate + 5,6,7,8-Tetrahydrofolate -> 10-Formyltetrahydrofolate + ADP + Phosphate  (cytosol)
   Genes: OLAFBI_02334

10. Glycine Cleavage System, EC 1.4.4.2, 1.8.1.4, 2.1.2.10
   Glycine + NAD+ + 5,6,7,8-Tetrahydrofolate -> CO2 + 5,10-Methylenetetrahydrofolate + NADH + Ammonium  (cytosol)
   Genes: OLAFBI_02535 or (OLAFBI_00210 and OLAFBI_04731) or (OLAFBI_02535 and OLAFBI_04297)

11. Methylenetetrahydrofolate dehydrogenase (NADP), EC 1.5.1.5
   5,10-Methylenetetrahydrofolate + NADP+ <-> 5,10-Methenyltetrahydrofolate + NADPH  (cytosol)
   Genes: OLAFBI_02334

12. Tetrahydrofolate aminomethyltransferase, EC 2.1.2.10
   H2O + 5,10-Methenyltetrahydrofolate -> 5-Formyltetrahydrofolate + H+  (cytosol)
   Genes: OLAFBI_00187

13. Methylenetetrahydrofolate dehydrogenase  NAD, EC 1.5.1.15
   5,10-Methylenetetrahydrofolate + NAD+ -> 5,10-Methenyltetrahydrofolate + NADH  (cytosol)
   Genes: OLAFBI_02036

14. 5 10 methylenetetrahydrofolatereductase  NADPH, EC 1.5.1.20
   2 H+ + 5,10-Methylenetetrahydrofolate + NADPH -> 5-Methyltetrahydrofolate + NADP+  (cytosol)
   Genes: OLAFBI_03558

Subsystem: Folate Metabolism